One subsystem of AGORA2 Vibrio mimicus CAIM 602, a genome-scale metabolic model of Vibrio mimicus CAIM 602, version 2.01: 20 reactions and 11 genes.

1. 8-amino-7-oxononanoate synthase, EC 2.3.1.47
   L-alanine + H+ + Pimeloyl-CoA <=> 8-Amino-7-oxononanoate + CO2 + CoA  (cytosol)
   MetaNetX MNXR733

2. adenosylmethionine-8-amino-7-oxononanoate transaminase, EC 2.6.1.62
   8-Amino-7-oxononanoate + S-Adenosyl-L-methionine <=> S-Adenosyl-4-methylthio-2-oxobutanoate + 7,8-Diaminononanoate  (cytosol)
   Genes: 1259812.3.4138.peg
   MetaNetX MNXR700

3. dethiobiotin synthase, EC 6.3.3.3
   ATP + CO2 + 7,8-Diaminononanoate => ADP + Dethiobiotin + 3 H+ + phosphate  (cytosol)
   Genes: 1259812.3.4142.peg
   MetaNetX MNXR1455

4. Biotin synthase, EC 2.8.1.6
   S-Adenosyl-L-methionine + Dethiobiotin + Sulfur => Biotin + 5-Deoxyadenosine + H+ + L-methionine  (cytosol)
   Genes: 1259812.3.4139.peg
   MetaNetX MNXR81823

5. Biotin-amide amidohydrolase
   Biotin amide + H2O <=> Biotin + Ammonium  (cytosol)
   Genes: argE or D908_RS10220

6. Biotin-[Acetyl Coenzyme A-Carboxylase] Ligase, EC 6.2.1.11, 6.3.4.10, 6.3.4.11, 6.3.4.15, 6.3.4.9
   ATP + Biotin + H+ => Biotinyl-5-AMP + Diphosphate  (cytosol)
   Genes: D908_RS11715
   Rhea 31118; KEGG R01074; MetaNetX MNXR96208

7. biotin-[acetyl-CoA-carboxylase] ligase, irreversible, EC 6.2.1.11, 6.3.4.9, 6.3.4.10, 6.3.4.11, 6.3.4.15
   Biotinyl-5-AMP + Diphosphate => ATP + Biotin + H+  (cytosol)
   Genes: D908_RS11715
   MetaNetX MNXR934

8. Holocarboxylase Synthestase (Biotin Protein Ligase)
   Apocarboxylase (Lys residue) + Biotinyl-5-AMP => AMP + Holocarboxylase (biotin covalent bound to Lys residue of apoC) + H+  (cytosol)
   Genes: D908_RS11715
   MetaNetX MNXR96332

9. biotin-carboxyl-carrier-protein:carbon-dioxide ligase (ADP-forming)
   Holocarboxylase (biotin covalent bound to Lys residue of apoC) + ATP + Bicarbonate => ADP + Carboxybiotin-carboxyl-carrier protein + H+ + phosphate  (cytosol)
   Genes: (unknown gene and D908_RS08720 and D908_RS04380 and D908_RS08725) or DYA86_RS13300

10. Biotinidase (Biotin), EC 3.5.1.12
   Biocytin + H2O => Biotin + L-lysine  (cytosol)
   Genes: argE or D908_RS10220
   MetaNetX MNXR96331

11. Malonyl-CoA methyltransferase BioC, EC 2.1.1.197
   S-Adenosyl-L-methionine + Malonyl-CoA => S-Adenosyl-L-homocysteine + Malonyl-CoA methyl ester  (cytosol)

12. Malonyl-CoA condensation catalyzed by FabH
   H+ + Malonyl-[acyl-carrier protein] + Malonyl-CoA methyl ester => 3-ketoglutaryl-ACP methyl ester + CO2 + CoA  (cytosol)

13. 3-ketoacyl-ACP-reductase (FabG)
   3-ketoglutaryl-ACP methyl ester + H+ + NADPH => 3-hydroxyglutaryl-ACP methyl ester + NADP+  (cytosol)

14. 3-hydroxyacyl-ACP-dehydratase (FabZ)
   3-hydroxyglutaryl-ACP methyl ester => Enoylglutaryl-ACP methyl ester + H2O  (cytosol)

15. Enoyl-ACP-reductase (FabI)
   Enoylglutaryl-ACP methyl ester + H+ + NADPH => Glutaryl-ACP methyl ester + NADP+  (cytosol)

16. Glutaryl-ACP condensation catalyzed by FabB or FabF
   Glutaryl-ACP methyl ester + H+ + Malonyl-[acyl-carrier protein] => 3-ketopimeloyl-ACP methyl ester + acyl carrier protein + CO2  (cytosol)

17. 3-ketoacyl-ACP-reductase (FabG)
   3-ketopimeloyl-ACP methyl ester + H+ + NADPH => 3-hydroxypimeloyl-ACP methyl ester + NADP+  (cytosol)

18. 3-hydroxyacyl-ACP-dehydratase (FabZ)
   3-hydroxypimeloyl-ACP methyl ester => Enoylpimeloyl-ACP methyl ester + H2O  (cytosol)

19. Enoyl-ACP-reductase (FabI)
   Enoylpimeloyl-ACP methyl ester + H+ + NADPH => NADP+ + Pimeloyl-ACP methyl ester  (cytosol)

20. Cleavage of ester from pimeloyl-ACP methyl ester (BioH), EC 3.1.1.85
   H2O + Pimeloyl-ACP methyl ester => H+ + methanol + Pimeloyl-ACP  (cytosol)
   Genes: 1259812.3.1831_4.peg

Subsystem: Biotin metabolism